One subsystem of Path2Models BMID000000140472, a genome-scale metabolic model of Staphylococcus aureus (strain USA300 / TCH1516): 29 reactions and 19 genes.
The model assigns no subsystems; reactions are grouped by the KEGG pathway of their KEGG reaction, so a group may be only a fragment of its pathway. Arrows are two-way because the pipeline did not curate directions.

reaction | equation | compartment | EC | gene rule | PMID
L-serine hydro-lyase [adding 1-C-(indol-3-yl)glycerol 3-phosphate; L-tryptophan and glyceraldehyde-3-phosphate-forming] | H2O + D-glyceraldehyde 3-phosphate + L-tryptophan zwitterion ⇌ L-serine + (1S,2R)-1-C-(indol-3-yl)glycerol 3-phosphate(2-) | intracellular | 4.2.1.20 | USA300HOU_1307 or USA300HOU_1308 | -
(1S,2R)-1-C-(indol-3-yl)glycerol 3-phosphate D-glyceraldehyde-3-phosphate-lyase | indole + D-glyceraldehyde 3-phosphate ⇌ (1S,2R)-1-C-(indol-3-yl)glycerol 3-phosphate(2-) | intracellular | 4.1.2.8, 4.2.1.20 | USA300HOU_1308 | -
1-(2-Carboxyphenylamino)-1-deoxy-D-ribulose-5-phosphate carboxy-lyase(cyclizing) | H(+) + 1-(2-carboxylatophenylamino)-1-deoxy-D-ribulose 5-phosphate(3-) ⇌ CO(2) + H2O + (1S,2R)-1-C-(indol-3-yl)glycerol 3-phosphate(2-) | intracellular | 4.1.1.48 | USA300HOU_1305 | -
prephenate hydro-lyase (decarboxylating; phenylpyruvate-forming) | H(+) + prephenate ⇌ CO(2) + H2O + keto-phenylpyruvate | intracellular | 1.3.1.12, 4.2.1.51, 4.2.1.91 | USA300HOU_1917 | -
L-arogenate hydro-lyase (decarboxylating; L-phenylalanine-forming) | H(+) + L-arogenate(1-) ⇌ CO(2) + H2O + L-phenylalanine | intracellular | 4.2.1.51, 4.2.1.91 | USA300HOU_1917 | -
Prephenate:NAD+ oxidoreductase(decarboxylating) | prephenate + NAD(+) ⇌ NADH(2-) + CO(2) + 3-(4-hydroxyphenyl)pyruvate | intracellular | 1.3.1.12, 1.3.1.43, 1.3.1.52 | USA300HOU_1300 | -
L-tyrosine:2-oxoglutarate aminotransferase | 2-oxoglutarate + L-tyrosine zwitterion ⇌ 3-(4-hydroxyphenyl)pyruvate + L-glutamate | intracellular | 2.6.1.1, 2.6.1.5, 2.6.1.57, 2.6.1.9 | USA300HOU_0747 or USA300HOU_2678 | -
Prephenate:NADP+ oxidoreductase(decarboxylating) | CO(2) + 3-(4-hydroxyphenyl)pyruvate + NADPH ⇌ NADP(+) + prephenate | intracellular | 1.3.1.13, 1.3.1.43 | USA300HOU_1300 | -
Shikimate:NADP+ 3-oxidoreductase | H(+) + NADPH + 3-Dehydroshikimate ⇌ NADP(+) + shikimate | intracellular | 1.1.1.25, 1.1.1.282 | USA300HOU_1597 | -
ATP:shikimate 3-phosphotransferase | H(+) + 3-phosphoshikimate + ADP ⇌ ATP + shikimate | intracellular | 2.7.1.71 | USA300HOU_1539 | -
Shikimate:pyrroloquinoline-quinone 3-oxidoreductase | 3-Dehydroshikimate + pyrroloquinoline quinol(3-) ⇌ pyrroloquinoline quinone + shikimate | intracellular | 1.1.5.8, 1.1.99.25 | USA300HOU_1597 | -
shikimate:NAD+ 3-oxidoreductase | H(+) + NADH(2-) + 3-Dehydroshikimate ⇌ shikimate + NAD(+) | intracellular | 1.1.1.-, 1.1.1.25, 1.1.1.282 | USA300HOU_1597 | -
L-phenylalanine:NAD+ oxidoreductase (deaminating) | H2O + NAD(+) + L-phenylalanine ⇌ H(+) + NADH(2-) + NH4(+) + keto-phenylpyruvate | intracellular | 1.4.1.20, 1.4.1.9 | USA300HOU_0747 or USA300HOU_2678 | -
chorismate pyruvate-lyase (amino-accepting; anthranilate-forming) | H(+) + anthranilate + H2O + pyruvate ⇌ NH4(+) + chorismate(2-) | intracellular | 4.1.3.27 | USA300HOU_1302 or USA300HOU_1303 | -
5-O-(1-Carboxyvinyl)-3-phosphoshikimate phosphate-lyase (chorismate-forming) | chorismate(2-) + phosphate ⇌ 5-O-(1-carboxylatovinyl)-3-phosphonatoshikimate | intracellular | 4.2.3.5 | USA300HOU_1404 | -
Phosphoenolpyruvate:3-phosphoshikimate 5-O-(1-carboxyvinyl)-transferase | 3-phosphoshikimate + phosphoenolpyruvate ⇌ 5-O-(1-carboxylatovinyl)-3-phosphonatoshikimate + phosphate | intracellular | 2.5.1.19 | USA300HOU_1402 | -
Chorismate pyruvate-lyase (amino-accepting) | H(+) + anthranilate + pyruvate + L-glutamate ⇌ chorismate(2-) + L-glutamine zwitterion | intracellular | 4.1.3.27 | USA300HOU_1302 or USA300HOU_1303 | -
Chorismate pyruvatemutase | chorismate(2-) ⇌ prephenate | intracellular | 5.4.99.5 | USA300HOU_1642 or USA300HOU_1727 | -
L-Phenylalanine:oxygen oxidoreductase (deaminating) | H2O + dioxygen + L-phenylalanine ⇌ NH4(+) + keto-phenylpyruvate + hydrogen peroxide | intracellular | 1.4.3.2 | USA300HOU_0747 or USA300HOU_2678 | -
L-Tyrosine:oxygen oxidoreductase (deaminating) | H(+) + H2O + dioxygen + L-tyrosine zwitterion ⇌ H(+) + NH4(+) + 3-(4-hydroxyphenyl)pyruvate + hydrogen peroxide | intracellular | 1.4.3.2 | USA300HOU_0747 or USA300HOU_2678 | -
L-tyrosine:pyruvate aminotransferase | pyruvate + L-tyrosine zwitterion ⇌ 3-(4-hydroxyphenyl)pyruvate + L-alanine zwitterion | intracellular | 2.6.1.58 | USA300HOU_0747 or USA300HOU_2678 | -
L-phenylalanine:pyruvate aminotransferase | pyruvate + L-phenylalanine ⇌ keto-phenylpyruvate + L-alanine zwitterion | intracellular | 2.6.1.58 | USA300HOU_0747 or USA300HOU_2678 | -
L-Phenylalanine:2-oxoglutarate aminotransferase | 2-oxoglutarate + L-phenylalanine ⇌ keto-phenylpyruvate + L-glutamate | intracellular | 2.6.1.1, 2.6.1.24, 2.6.1.42, 2.6.1.5, 2.6.1.57, 2.6.1.58, 2.6.1.60, 2.6.1.7, 2.6.1.9 | USA300HOU_0747 or USA300HOU_2678 | -
L-serine hydro-lyase (adding indole; L-tryptophan-forming) | H2O + L-tryptophan zwitterion ⇌ indole + L-serine | intracellular | 4.2.1.122, 4.2.1.20 | USA300HOU_1307 or USA300HOU_1308 | -
Phosphoenolpyruvate:D-erythrose-4-phosphate C-(1-carboxyvinyl)transferase (phosphate hydrolysing, 2-carboxy-2-oxoethyl-forming) | H2O + D-erythrose 4-phosphate(2-) + phosphoenolpyruvate ⇌ 7-phospho-2-dehydro-3-deoxy-D-arabino-heptonate + phosphate | intracellular | 2.5.1.54, 4.1.2.15 | USA300HOU_1727 | -
2-Dehydro-3-deoxy-D-arabino-heptonate 7-phosphate phosphate-lyase (cyclyzing) | (-)-3-dehydroquinate + phosphate ⇌ 7-phospho-2-dehydro-3-deoxy-D-arabino-heptonate | intracellular | 4.2.3.4, 4.6.1.3 | USA300HOU_1403 | -
N-(5-Phospho-D-ribosyl)anthranilate:pyrophosphate phosphoribosyl-transferase | anthranilate + 5-phosphoribosyl diphosphate ⇌ diphosphate(3-) + N-(5-phosphonato-beta-D-ribosyl)anthranilate | intracellular | 2.4.2.18 | USA300HOU_1304 | -
N-(5-Phospho-beta-D-ribosyl)anthranilate ketol-isomerase | N-(5-phosphonato-beta-D-ribosyl)anthranilate ⇌ 1-(2-carboxylatophenylamino)-1-deoxy-D-ribulose 5-phosphate(3-) | intracellular | 5.3.1.24 | USA300HOU_1306 | -
3-Dehydroquinate hydro-lyase | H2O + 3-Dehydroshikimate ⇌ (-)-3-dehydroquinate | intracellular | 4.2.1.10 | USA300HOU_0836 | -

Subsystem: Phenylalanine, tyrosine and tryptophan biosynthesis